A KEGG organism pathway
Organism: Candidatus Vallotiella hemipterorum (Prokaryotes > Bacteria > Betaproteobacteria > Vallotiella)
The steps and any description are KEGG's general ones. This genome's genes are matched to them by orthology.

## Reaction sequence 1
1. ADP => dADP. dADP + Thioredoxin disulfide + H2O <=> Thioredoxin + ADP (R02017, EC 1.17.4.1). Catalysed by ribonucleoside-diphosphate reductase alpha chain: nrdA (MYVALT_F_00290); ribonucleoside-diphosphate reductase beta chain: nrdB (MYVALT_F_00310).
2. dADP <=> dATP. ATP + dADP <=> ADP + dATP (R01137, EC 2.7.4.6). Catalysed by nucleoside-diphosphate kinase: ndk (MYVALT_F_03780).
3. New starting compound: GDP => dGDP. dGDP + Thioredoxin disulfide + H2O <=> GDP + Thioredoxin (R02019, EC 1.17.4.1). Catalysed by ribonucleoside-diphosphate reductase alpha chain: nrdA; ribonucleoside-diphosphate reductase beta chain: nrdB.
4. dGDP <=> dGTP. ATP + dGDP <=> ADP + dGTP (R01857, EC 2.7.4.6). Catalysed by nucleoside-diphosphate kinase: ndk.
5. New starting compound: CDP => dCDP. dCDP + Thioredoxin disulfide + H2O <=> Thioredoxin + CDP (R02024, EC 1.17.4.1). Catalysed by ribonucleoside-diphosphate reductase alpha chain: nrdA; ribonucleoside-diphosphate reductase beta chain: nrdB.
6. dCDP <=> dCTP. ATP + dCDP <=> ADP + dCTP (R02326, EC 2.7.4.6). Catalysed by nucleoside-diphosphate kinase: ndk.
7. New starting compound: UDP <=> dUDP. dUDP + Thioredoxin disulfide + H2O <=> Thioredoxin + UDP (R02018, EC 1.17.4.1). Catalysed by ribonucleoside-diphosphate reductase alpha chain: nrdA; ribonucleoside-diphosphate reductase beta chain: nrdB.
8. dUDP <=> dUTP. ATP + dUDP <=> ADP + dUTP (R02331, EC 2.7.4.6). Catalysed by nucleoside-diphosphate kinase: ndk.

## Reaction sequence 2
1. IMP => Xanthosine 5'-phosphate. IMP + NAD+ + H2O <=> Xanthosine 5'-phosphate + NADH + H+ (R01130, EC 1.1.1.205). Catalysed by IMP dehydrogenase: guaB (MYVALT_F_03040).
2. Xanthosine 5'-phosphate => GMP. ATP + Xanthosine 5'-phosphate + Ammonia <=> AMP + Diphosphate + GMP (R01230, EC 6.3.5.2). Catalysed by GMP synthase (glutamine-hydrolysing): guaA (MYVALT_F_03050). Alternatively: ATP + Xanthosine 5'-phosphate + L-Glutamine + H2O <=> AMP + Diphosphate + GMP + L-Glutamate (R01231, EC 6.3.5.2). Catalysed by GMP synthase (glutamine-hydrolysing): guaA.
3. GMP <=> GDP. ATP + GMP <=> ADP + GDP (R00332, EC 2.7.4.8). Catalysed by guanylate kinase: gmk (MYVALT_F_01510).
4. GDP <=> GTP. ATP + GDP <=> ADP + GTP (R00330, EC 2.7.4.6). Catalysed by nucleoside-diphosphate kinase: ndk.

## Reaction sequence 3
1. UMP <=> UDP. ATP + UMP <=> ADP + UDP (R00158, EC 2.7.4.22). Catalysed by uridylate kinase: pyrH (MYVALT_F_03160).
2. UDP <=> UTP. ATP + UDP <=> ADP + UTP (R00156, EC 2.7.4.6). Catalysed by nucleoside-diphosphate kinase: ndk.
3. UTP => CTP. ATP + UTP + Ammonia <=> ADP + Orthophosphate + CTP (R00571, EC 6.3.4.2). Catalysed by CTP synthase: pyrG (MYVALT_F_02470). Alternatively: ATP + UTP + L-Glutamine + H2O <=> ADP + Orthophosphate + CTP + L-Glutamate (R00573, EC 6.3.4.2). Catalysed by CTP synthase: pyrG.
4. CTP <=> CDP. ATP + CDP <=> ADP + CTP (R00570, EC 2.7.4.6). Catalysed by nucleoside-diphosphate kinase: ndk.

## Reaction sequence 4
1. IMP => N6-(1,2-Dicarboxyethyl)-AMP. GTP + IMP + L-Aspartate <=> GDP + Orthophosphate + N6-(1,2-Dicarboxyethyl)-AMP (R01135, EC 6.3.4.4). Catalysed by adenylosuccinate synthase: purA1 (MYVALT_F_03660).
2. N6-(1,2-Dicarboxyethyl)-AMP => AMP. N6-(1,2-Dicarboxyethyl)-AMP <=> Fumarate + AMP (R01083, EC 4.3.2.2). Catalysed by adenylosuccinate lyase: purB (MYVALT_F_00570).
3. AMP <=> ADP. ATP + AMP <=> 2 ADP (R00127, EC 2.7.4.3). Catalysed by adenylate kinase: adk (MYVALT_F_01010).
4. ADP <=> ATP. ATP + NDP <=> ADP + Nucleoside triphosphate (R00331, EC 2.7.4.6). Catalysed by nucleoside-diphosphate kinase: ndk.

## Reaction sequence 5 (genes listed for only part of it)
1. UDP <=> dUDP. Reaction R02018 (nrdA, nrdB), as in step 7 of reaction sequence 1.
2. dUDP <=> dUTP. Reaction R02331 (ndk), as in step 8 of reaction sequence 1.
3. dUTP => dUMP. Reaction R02100. No gene is listed for this step.
4. dUMP => dTMP. dUMP + 5,10-Methylenetetrahydrofolate <=> Dihydrofolate + dTMP (R02101, EC 2.1.1.45). Catalysed by thymidylate synthase: thyA (MYVALT_G_02620).
5. dTMP => dTDP. ATP + dTMP <=> ADP + dTDP (R02094, EC 2.7.4.9). Catalysed by dTMP kinase: tmk (MYVALT_F_02950).
6. dTDP <=> dTTP. ATP + dTDP <=> ADP + dTTP (R02093, EC 2.7.4.6). Catalysed by nucleoside-diphosphate kinase: ndk.

## Further reactions
* Adenosine => Inosine. Adenosine + H2O <=> Inosine + Ammonia (R01560, EC 3.5.4.4). Catalysed by purine-nucleoside/S-methyl-5'-thioadenosine phosphorylase / adenosine deaminase: MYVALT_F_03630.
* Inosine <=> Hypoxanthine. Inosine + Orthophosphate <=> Hypoxanthine + alpha-D-Ribose 1-phosphate (R01863, EC 2.4.2.1). Catalysed by purine-nucleoside/S-methyl-5'-thioadenosine phosphorylase / adenosine deaminase: MYVALT_F_03630.
* Guanosine <=> Guanine. Guanosine + Orthophosphate <=> Guanine + alpha-D-Ribose 1-phosphate (R02147, EC 2.4.2.1). Catalysed by purine-nucleoside/S-methyl-5'-thioadenosine phosphorylase / adenosine deaminase: MYVALT_F_03630.
* dGMP <=> dGDP. ATP + dGMP <=> ADP + dGDP (R02090, EC 2.7.4.8). Catalysed by guanylate kinase: gmk.
* CMP <=> CDP. ATP + CMP <=> ADP + CDP (R00512, EC 2.7.4.25). Catalysed by CMP/dCMP kinase: cmk (MYVALT_G_02420).
* dUMP => dUDP. ATP + dUMP <=> ADP + dUDP (R02098, EC 2.7.4.9). Catalysed by dTMP kinase: tmk.
* dCMP <=> dCDP. ATP + dCMP <=> ADP + dCDP (R01665, EC 2.7.4.25). Catalysed by CMP/dCMP kinase: cmk.
* dCTP => dUTP. dCTP + H2O <=> dUTP + Ammonia (R02325, EC 3.5.4.13). Catalysed by dCTP deaminase: dcd (MYVALT_F_01380).
* Adenosine <=> AMP. ATP + Adenosine <=> ADP + AMP (R00185, EC 2.7.1.20). Catalysed by adenosine kinase: adoK (MYVALT_F_00330).
* Adenosine <=> Adenine. Adenosine + Orthophosphate <=> Adenine + alpha-D-Ribose 1-phosphate (R01561, EC 2.4.2.1). Catalysed by purine-nucleoside/S-methyl-5'-thioadenosine phosphorylase / adenosine deaminase: MYVALT_F_03630.
* XTP => Xanthosine 5'-phosphate. XTP + H2O <=> Xanthosine 5'-phosphate + Diphosphate (R02720, EC 3.6.1.66). Catalysed by XTP/dITP diphosphohydrolase: MYVALT_F_01530.
* dIDP <=> dITP. ATP + dIDP <=> ADP + dITP (R03530, EC 2.7.4.6). Catalysed by nucleoside-diphosphate kinase: ndk.
* dITP => 2'-Deoxyinosine 5'-phosphate. dITP + H2O <=> 2'-Deoxyinosine 5'-phosphate + Diphosphate (R03531, EC 3.6.1.66). Catalysed by XTP/dITP diphosphohydrolase: MYVALT_F_01530.
* IDP <=> ITP. ATP + IDP <=> ADP + ITP (R00722, EC 2.7.4.6). Catalysed by nucleoside-diphosphate kinase: ndk.
* dAMP <=> dADP. ATP + dAMP <=> ADP + dADP (R01547, EC 2.7.4.3). Catalysed by adenylate kinase: adk.

Name of this pathway: Nucleotide metabolism - Candidatus Vallotiella hemipterorum
KEGG pathway vtr01232
Class: Pathway map

## Modules complete in this genome
* Adenine ribonucleotide biosynthesis, IMP => ADP,ATP (M00049)
* Guanine ribonucleotide biosynthesis, IMP => GDP,GTP (M00050)
* Pyrimidine ribonucleotide biosynthesis, UMP => UDP/UTP,CDP/CTP (M00052)
* Deoxyribonucleotide biosynthesis, ADP/GDP/CDP/UDP => dATP/dGTP/dCTP/dUTP (M00053)
